Biosynthesis of nucleotide sugars - Microbacterium caowuchunii
KEGG pathway mcaw01250
Organism: Microbacterium caowuchunii (Prokaryotes > Bacteria > Actinomycetota > Microbacterium)
The steps and any description are KEGG's general ones. This genome's genes are matched to them by orthology.
Class: Pathway map

## UDP-MurNAc biosynthesis, Fru-6P => UDP-MurNAc (module M00995, complete in this genome)
1. D-Fructose 6-phosphate => D-Glucosamine 6-phosphate. L-Glutamine + D-Fructose 6-phosphate <=> L-Glutamate + D-Glucosamine 6-phosphate (R00768, EC 2.6.1.16). Catalysed by glutamine---fructose-6-phosphate transaminase (isomerizing): glmS (F6J84_12275).
2. D-Glucosamine 6-phosphate => alpha-D-Glucosamine 1-phosphate. alpha-D-Glucosamine 1-phosphate <=> D-Glucosamine 6-phosphate (R02060, EC 5.4.2.10). Catalysed by phosphoglucosamine mutase: F6J84_12400.
3. alpha-D-Glucosamine 1-phosphate => N-Acetyl-alpha-D-glucosamine 1-phosphate. Acetyl-CoA + alpha-D-Glucosamine 1-phosphate <=> CoA + N-Acetyl-alpha-D-glucosamine 1-phosphate (R05332, EC 2.3.1.157). Catalysed by bifunctional UDP-N-acetylglucosamine pyrophosphorylase / glucosamine-1-phosphate N-acetyltransferase: glmU (F6J84_05005).
4. N-Acetyl-alpha-D-glucosamine 1-phosphate => UDP-N-acetyl-alpha-D-glucosamine. UTP + N-Acetyl-alpha-D-glucosamine 1-phosphate <=> Diphosphate + UDP-N-acetyl-alpha-D-glucosamine (R00416, EC 2.7.7.23). Catalysed by bifunctional UDP-N-acetylglucosamine pyrophosphorylase / glucosamine-1-phosphate N-acetyltransferase: glmU.
5. UDP-N-acetyl-alpha-D-glucosamine => UDP-N-acetyl-3-(1-carboxyvinyl)-D-glucosamine. Phosphoenolpyruvate + UDP-N-acetyl-alpha-D-glucosamine <=> UDP-N-acetyl-3-(1-carboxyvinyl)-D-glucosamine + Orthophosphate (R00660, EC 2.5.1.7). Catalysed by UDP-N-acetylglucosamine 1-carboxyvinyltransferase: murA (F6J84_06650).
6. UDP-N-acetyl-3-(1-carboxyvinyl)-D-glucosamine => UDP-N-acetylmuramate. UDP-N-acetylmuramate + NAD+ <=> UDP-N-acetyl-3-(1-carboxyvinyl)-D-glucosamine + NADH + H+ (R03191, EC 1.3.1.98). Catalysed by UDP-N-acetylmuramate dehydrogenase: F6J84_03230. Alternatively: UDP-N-acetylmuramate + NADP+ <=> UDP-N-acetyl-3-(1-carboxyvinyl)-D-glucosamine + NADPH + H+ (R03192, EC 1.3.1.98). Catalysed by UDP-N-acetylmuramate dehydrogenase: F6J84_03230.

## UDP-Glc biosynthesis, Glc => UDP-Glc (module M00549, complete in this genome)
1. alpha-D-Glucose => alpha-D-Glucose 6-phosphate. ATP + alpha-D-Glucose <=> ADP + alpha-D-Glucose 6-phosphate (R01786, EC 2.7.1.2). Catalysed by glucokinase: F6J84_09520. Alternatively: Polyphosphate + alpha-D-Glucose <=> Polyphosphate + alpha-D-Glucose 6-phosphate (R02189, EC 2.7.1.63). Catalysed by polyphosphate glucokinase: F6J84_08345.
2. alpha-D-Glucose 6-phosphate => D-Glucose 1-phosphate. D-Glucose 1-phosphate <=> alpha-D-Glucose 6-phosphate (R00959, EC 5.4.2.2). Catalysed by phosphoglucomutase: F6J84_13075.
3. D-Glucose 1-phosphate => UDP-glucose. UTP + D-Glucose 1-phosphate <=> Diphosphate + UDP-glucose (R00289, EC 2.7.7.9). Catalysed by UTP--glucose-1-phosphate uridylyltransferase: galU (F6J84_04620).

## dTDP-L-Rha biosynthesis, Glc-1P => dTDP-L-Rha (module M00793, complete in this genome)
1. D-Glucose 1-phosphate => dTDP-glucose. dTTP + D-Glucose 1-phosphate <=> Diphosphate + dTDP-glucose (R02328, EC 2.7.7.24). Catalysed by glucose-1-phosphate thymidylyltransferase: rfbA (F6J84_11335).
2. dTDP-glucose => dTDP-4-oxo-6-deoxy-D-glucose. dTDP-glucose <=> dTDP-4-oxo-6-deoxy-D-glucose + H2O (R06513, EC 4.2.1.46). Catalysed by dTDP-glucose 4,6-dehydratase: rfbB (F6J84_11330).
3. dTDP-4-oxo-6-deoxy-D-glucose <=> dTDP-4-dehydro-beta-L-rhamnose (R06514, EC 5.1.3.13). Catalysed by dTDP-4-dehydrorhamnose 3,5-epimerase/reductase: F6J84_11325.
4. dTDP-4-dehydro-beta-L-rhamnose => dTDP-L-rhamnose. dTDP-L-rhamnose + NADP+ <=> dTDP-4-dehydro-beta-L-rhamnose + NADPH + H+ (R02777, EC 1.1.1.133). Catalysed by dTDP-4-dehydrorhamnose 3,5-epimerase/reductase: F6J84_11325.

## GDP-Man biosynthesis, Fru-6P => GDP-Man (module M01000, complete in this genome)
1. D-Fructose 6-phosphate <=> D-Mannose 6-phosphate. D-Mannose 6-phosphate <=> D-Fructose 6-phosphate (R00772, EC 5.3.1.8). Catalysed by mannose-6-phosphate isomerase: manA (F6J84_11195).
2. D-Mannose 6-phosphate <=> D-Mannose 1-phosphate (R01818, EC 5.4.2.8). Catalysed by phosphomannomutase: F6J84_11500.
3. D-Mannose 1-phosphate => GDP-mannose. GTP + D-Mannose 1-phosphate <=> Diphosphate + GDP-mannose (R00885, EC 2.7.7.13). Catalysed by mannose-1-phosphate guanylyltransferase: F6J84_11605.

## UDP-Gal biosynthesis, Gal => UDP-Gal (module M00554, complete in this genome)
1. alpha-D-Galactose => alpha-D-Galactose 1-phosphate. ATP + alpha-D-Galactose <=> ADP + alpha-D-Galactose 1-phosphate (R01092, EC 2.7.1.6). Catalysed by galactokinase: galK (F6J84_13095).
2. alpha-D-Galactose 1-phosphate => UDP-alpha-D-galactose. UDP-glucose + alpha-D-Galactose 1-phosphate <=> D-Glucose 1-phosphate + UDP-alpha-D-galactose (R00955, EC 2.7.7.12). Catalysed by UDPglucose--hexose-1-phosphate uridylyltransferase: galT (F6J84_13090).

## UDP-Galf biosynthesis, UDP-Glc => UDP-Galf (module M01004, complete in this genome)
1. UDP-glucose <=> UDP-alpha-D-galactose (R00291, EC 5.1.3.2). Catalysed by UDP-glucose 4-epimerase: galE (F6J84_13080).
2. UDP-alpha-D-galactose <=> UDP-alpha-D-galactofuranose (R00505, EC 5.4.99.9). Catalysed by UDP-galactopyranose mutase: glf (F6J84_11315).

## Further reactions
  UDP-2-acetamido-3-amino-2,3-dideoxy-alpha-D-glucuronate => UDP-2,3-diacetamido-2,3-dideoxy-alpha-D-glucuronate. Acetyl-CoA + UDP-2-acetamido-3-amino-2,3-dideoxy-alpha-D-glucuronate <=> CoA + UDP-2,3-diacetamido-2,3-dideoxy-alpha-D-glucuronate (R10100, EC 2.3.1.201). Catalysed by UDP-2-acetamido-3-amino-2,3-dideoxy-glucuronate N-acetyltransferase: F6J84_12375.
  UDP-glucose => UDP-glucuronate. UDP-glucose + H2O + 2 NAD+ <=> UDP-glucuronate + 2 NADH + 2 H+ (R00286, EC 1.1.1.22). Catalysed by UDPglucose 6-dehydrogenase: F6J84_02145, F6J84_12565.
  D-Glucose 1-phosphate => ADP-glucose. ATP + D-Glucose 1-phosphate <=> Diphosphate + ADP-glucose (R00948, EC 2.7.7.27). Catalysed by glucose-1-phosphate adenylyltransferase: glgC (F6J84_07415).
  dTDP-6-deoxy-beta-L-talose <=> dTDP-L-rhamnose (R10279, EC 5.1.3.25). Catalysed by dTDP-L-rhamnose 4-epimerase: F6J84_11375.
  alpha-D-Glucose 6-phosphate <=> D-Fructose 6-phosphate (R13199, EC 5.3.1.9). Catalysed by glucose-6-phosphate isomerase: F6J84_05030, F6J84_07275.
  UDP-L-arabinose <=> UDP-L-arabinofuranose (R09009, EC 5.4.99.9). Catalysed by UDP-galactopyranose mutase: glf.
  D-Fructose => D-Fructose 6-phosphate. ATP + D-Fructose <=> ADP + D-Fructose 6-phosphate (R00760, EC 2.7.1.4). Catalysed by fructokinase: F6J84_02945.

## Modules complete in this genome
  UDP-Glc biosynthesis, Glc => UDP-Glc (M00549)
  UDP-Gal biosynthesis, Gal => UDP-Gal (M00554)
  dTDP-L-Rha biosynthesis, Glc-1P => dTDP-L-Rha (M00793)
  UDP-GlcNAc biosynthesis, prokaryotes, Fru-6P => UDP-GlcNAc (M00909)
  UDP-MurNAc biosynthesis, Fru-6P => UDP-MurNAc (M00995)
  UDP-Galf biosynthesis, UDP-Glc => UDP-Galf (M01004)
  GDP-Man biosynthesis, Fru-6P => GDP-Man (M01000)
